One subsystem of KBase model GCF_900011245.1, a genome-scale metabolic model of Bradyrhizobium sp.: 3 reactions and 12 genes.
The model file names no subsystems; reactions are grouped by the subsystem or pathway that their identifiers have in BiGG, VMH, KEGG or MetaCyc, so a group may be only a fragment of its pathway.

1. UDPglucose 4-epimerase, EC 5.1.3.2
   UDP-glucose <-> UDP-galactose  (cytosol)
   Genes: BN2626_RS08990 and BN2626_RS12670 and BN2626_RS25720 and BN2626_RS27825 and BN2626_RS01215 and BN2626_RS30165 and BN2626_RS27780 and BN2626_RS27490 and BN2626_RS30155 and BN2626_RS27505
   KEGG R00291

2. ATP:2-dehydro-3-deoxy-galactonokinase, EC 2.7.1.178, 2.7.1.58
   ATP + 2-Dehydro-3-deoxy-D-galactonate <-> ADP + H+ + 2-Dehydro-3-deoxy-D-galactonate 6-phosphate  (cytosol)
   Genes: BN2626_RS13720
   KEGG R03387

3. 2-dehydro-3-deoxy-D-galactonate-6-phosphate D-glyceraldehyde-3-phosphate-lyase (pyruvate-forming), EC 4.1.2.21, 4.1.2.55
   2-Dehydro-3-deoxy-D-galactonate 6-phosphate <-> Pyruvate + Glyceraldehyde3-phosphate  (cytosol)
   Genes: BN2626_RS13715
   KEGG R01064

Subsystem: Galactose metabolism